One subsystem of Path2Models BMID000000142766, a genome-scale metabolic model of Pseudomonas fluorescens A506: 15 reactions and 19 genes.
The model assigns no subsystems; reactions are grouped by the KEGG pathway of their KEGG reaction, so a group may be only a fragment of its pathway. Arrows are two-way because the pipeline did not curate directions.

- ATP + L-aspartate(1-) ⇌ 4-phosphonato-L-aspartic acid(2-) + ADP in the intracellular. ATP:L-aspartate 4-phosphotransferase (EC 2.7.2.4), encoded by PflA506_4060.
- H(+) + 4-phosphonato-L-aspartic acid(2-) + NADPH ⇌ L-aspartate 4-semialdehyde + NADP(+) + phosphate in the intracellular. L-Aspartate-4-semialdehyde:NADP+ oxidoreductase (phosphorylating) (EC 1.2.1.11), encoded by PflA506_3505.
- H(+) + NADH(2-) + L-aspartate 4-semialdehyde ⇌ L-homoserine zwitterion + NAD(+) in the intracellular. L-Homoserine:NAD+ oxidoreductase (EC 1.1.1.3), encoded by PflA506_4314.
- H(+) + L-aspartate 4-semialdehyde + NADPH ⇌ L-homoserine zwitterion + NADP(+) in the intracellular. L-homoserine:NADP+ oxidoreductase (EC 1.1.1.3), encoded by PflA506_4314.
- H(+) + NADPH + (S)-2,3-dihydrodipicolinate ⇌ (S)-2,3,4,5-tetrahydrodipicolinate(2-) + NADP(+) in the intracellular. 2,3,4,5-Tetrahydrodipicolinate:NADP+ oxidoreductase (EC 1.3.1.26), encoded by PflA506_4562.
- H(+) + NADH(2-) + (S)-2,3-dihydrodipicolinate ⇌ (S)-2,3,4,5-tetrahydrodipicolinate(2-) + NAD(+) in the intracellular. 2,3,4,5-Tetrahydrodipicolinate:NAD+ oxidoreductase (EC 1.3.1.26), encoded by PflA506_4562.
- H2O + (S)-2,3,4,5-tetrahydrodipicolinate(2-) + succinyl-CoA(5-) ⇌ CoA + L-2-succinylamino-6-oxoheptanedioate(3-) in the intracellular. Succinyl-CoA:2,3,4,5-tetrahydropyridine-2,6-dicarboxylate N-succinyltransferase (EC 2.3.1.117), encoded by PflA506_1225.
- L-2-succinylamino-6-oxoheptanedioate(3-) + L-glutamate ⇌ N-(3-carboxylatopropionyl)-LL-2,6-diaminopimelate(2-) + 2-oxoglutarate in the intracellular. N-Succinyl-L-2,6-diaminoheptanedioate:2-oxoglutarate amino-transferase (EC 2.6.1.17), encoded by PflA506_1228 or PflA506_4071 or PflA506_4907.
- succinate(2-) + (2S,6S)-2,6-diaminopimelic acid dizwitterion ⇌ N-(3-carboxylatopropionyl)-LL-2,6-diaminopimelate(2-) + H2O in the intracellular. N-Succinyl-LL-2,6-diaminoheptanedioate amidohydrolase (EC 3.5.1.18), encoded by PflA506_1220.
- pyruvate + L-aspartate 4-semialdehyde ⇌ H(+) + H2O + (4S)-4-hydroxy-2,3,4,5-tetrahydro-(2S)-dipicolinate in the intracellular. L-aspartate-4-semialdehyde hydro-lyase [adding pyruvate and cyclizing; (2S,4S)-4-hydroxy-2,3,4,5-tetrahydrodipicolinate-forming] (EC 4.3.3.-, 4.3.3.7), encoded by PflA506_1367 or PflA506_1408 or PflA506_2819.
- H(+) + UDP-N-acetylmuramoyl-L-alanyl-D-glutamyl-6-carboxy-L-lysyl-D-alanyl-D-alanine + ADP + phosphate ⇌ UDP-N-acetylmuramoyl-L-alanyl-D-gamma-glutamyl-meso-2,6-diaminoheptanedioate(4-) + ATP + D-alanyl-D-alanine in the intracellular. UDP-N-acetylmuramoyl-L-alanyl-D-glutamyl-meso-2,6-diaminoheptanedioate:D-alanyl-D-alanine ligase(ADP-forming) (EC 6.3.2.10, 6.3.2.15), encoded by PflA506_0926.
- H(+) + UDP-N-acetylmuramoyl-L-alanyl-D-gamma-glutamyl-meso-2,6-diaminoheptanedioate(4-) + ADP + phosphate ⇌ ATP + meso-2,6-diaminopimelic acid dizwitterion + UDP-N-acetylmuramoyl-L-alanyl-D-glutamate(4-) in the intracellular. UDP-N-acetylmuramoyl-L-alanyl-D-glutamate:(L)-meso-2,6-diaminoheptanedioate gamma-ligase (ADP-forming) (EC 6.3.2.13), encoded by PflA506_0925.
- (2S,6S)-2,6-diaminopimelic acid dizwitterion ⇌ meso-2,6-diaminopimelic acid dizwitterion in the intracellular. LL-2,6-Diaminoheptanedioate 2-epimerase (EC 5.1.1.7), encoded by PflA506_2328 or PflA506_5231.
- H(+) + meso-2,6-diaminopimelic acid dizwitterion ⇌ CO(2) + L-lysinium(1+) in the intracellular. meso-2,6-diaminoheptanedioate carboxy-lyase (L-lysine-forming) (EC 4.1.1.20), encoded by PflA506_5230.
- H2O + but-1-ene-1,2,4-tricarboxylate ⇌ (2R)-homocitrate in the intracellular. 2-Hydroxybutane-1,2,4-tricarboxylate hydro-lyase (EC 4.2.1.114, 4.2.1.36, 4.2.1.79), encoded by PflA506_1556 or PflA506_3933.

Subsystem: Lysine biosynthesis